One subsystem of EMBL GEMs Corynebacterium jeikeium K411, a genome-scale metabolic model of Corynebacterium jeikeium K411: 6 reactions and 4 genes.
The model file names no subsystems; reactions are grouped by the subsystem or pathway that their identifiers have in BiGG, VMH, KEGG or MetaCyc, so a group may be only a fragment of its pathway.

reaction | equation | compartment | EC | gene rule | PMID
Lysine oxygenase | L-Lysine + O2 => CO2 + H+ + H2O + 5-Aminopentanamide | cytosol | 1.13.12.2 | - | -
APENTAMAH | H2O + 5-Aminopentanamide => 5-Aminopentanoate + Ammonia | cytosol | 3.5.1.30 | - | -
5-aminopentanoate:2-oxoglutarate aminotransferase | 2-Oxoglutarate + 5-Aminopentanoate <=> L-Glutamate + 5-Oxopentanoate | cytosol | 2.6.1.48 | WP_005296390.1 | -
Glutarate-semialdehyde:NAD+ oxidoreductase | H2O + NAD+ + 5-Oxopentanoate => 2 H+ + NADH + Glutarate | cytosol | 1.2.1.20 | cspE [WP_005292238_1] or WP_011273132.1 | -
Glutaryl-CoA synthetase | ATP + CoA + Glutarate => ADP + Phosphate + Glutaryl-CoA | cytosol | 6.2.1.6 | - | -
Glutaryl-CoA dehydrogenase (citosol) | FAD + H+ + Glutaryl-CoA => Crotonoyl-CoA + CO2 + FADH2 | cytosol | 1.3.99.7 | WP_011272919.1 | -

Genes: WP_005296390.1, WP_011272919.1, cspE, WP_011273132.1

Subsystem: Lysine metabolism